Pathway: Teichoic acid biosynthesis - Klebsiella aerogenes EA1509E
KEGG pathway ear00552
Organism: Klebsiella aerogenes EA1509E (Prokaryotes > Bacteria > Enterobacteria > Klebsiella)
Projected from a reference pathway through KEGG orthologs, so not all of it need apply to this organism.
Class: Metabolism > Glycan biosynthesis and metabolism

## Reactions
* di-trans,poly-cis-Undecaprenyl diphosphate => di-trans,poly-cis-Undecaprenyl phosphate. di-trans,poly-cis-Undecaprenyl diphosphate + H2O <=> di-trans,poly-cis-Undecaprenyl phosphate + Orthophosphate (R05627, EC 3.6.1.27). Catalysed by undecaprenyl-diphosphatase: CCG33255; undecaprenyl-diphosphatase: CCG31007, CCG33728.
* UDP-N-acetyl-D-glucosamine + di-trans,poly-cis-Undecaprenyl phosphate => N-Acetyl-alpha-D-glucosaminyl-diphospho-ditrans,octacis-undecaprenol. UDP-N-acetyl-D-glucosamine + di-trans,poly-cis-Undecaprenyl phosphate <=> N-Acetyl-alpha-D-glucosaminyl-diphospho-ditrans,octacis-undecaprenol + UMP (R12859, EC 2.7.8.33). Catalysed by UDP-GlcNAc:undecaprenyl-phosphate/decaprenyl-phosphate GlcNAc-1-phosphate transferase: CCG32442.
